One subsystem of GCA_000297775.1 (dienerlab/2026_strain_course), a genome-scale metabolic model of an organism or community that the file does not name: 8 reactions and 1 gene.

1. chitobiose N-acetylglucosaminohydrolase, EC 3.2.1.52
   H2O + Chitobiose → 2 N-Acetyl-D-glucosamine  (cytosol)
   Genes: JH815513_1_280
   KEGG R00022, R06141; MetaNetX MNXR95628

2. beta-D-Galactosyl-1,4-beta-D-glucosylceramide N-acetylhexosaminohydrolase, EC 3.2.1.52
   H2O + GA2 → N-Acetyl-D-chondrosamine + LacCer  (cytosol)
   Genes: JH815513_1_280
   KEGG R03492, R06001; MetaNetX MNXR108207

3. Trihexosylceramide N-acetylhexosaminohydrolase, EC 3.2.1.52
   H2O + Globoside → N-Acetyl-D-chondrosamine + Trihexosylceramide  (cytosol)
   Genes: JH815513_1_280
   KEGG R04184, R05963; MetaNetX MNXR108717

4. N-Acetyl-D-galactosaminyl-(N-acetylneuraminyl)-D-galactosyl-D- glucosylceramide N-acetylhexosaminohydrolase, EC 3.2.1.52
   H2O + GM2 → N-Acetyl-D-chondrosamine + GM3  (cytosol)
   Genes: JH815513_1_280
   KEGG R04586, R06004; MetaNetX MNXR108983

5. chitobiose N-acetylglucosaminohydrolase, EC 3.2.1.52
   H2O + Chitobiose → 2 N-Acetyl-beta-D-glucosamine  (cytosol)
   Genes: JH815513_1_280

6. beta-D-Galactosyl-1,4-beta-D-glucosylceramide N-acetylhexosaminohydrolase, EC 3.2.1.52
   H2O + GA2 → LacCer + N-Acetyl-beta-D-galactosamine  (cytosol)
   Genes: JH815513_1_280

7. Trihexosylceramide N-acetylhexosaminohydrolase, EC 3.2.1.52
   H2O + Globoside → Trihexosylceramide + N-Acetyl-beta-D-galactosamine  (cytosol)
   Genes: JH815513_1_280

8. N-Acetyl-D-galactosaminyl-(N-acetylneuraminyl)-D-galactosyl-D- glucosylceramide N-acetylhexosaminohydrolase, EC 3.2.1.52
   H2O + GM2 → GM3 + N-Acetyl-beta-D-galactosamine  (cytosol)
   Genes: JH815513_1_280

Subsystem: MUC-GLYCAN DEG